Membrane Lipid Metabolism in an organism or community that the file does not name
Subsystem of ZS_bin_11_pep (JianfengLiu1/Biohydrogen_GEMs_iMeta), a genome-scale metabolic model of an organism or community that the file does not name. It holds 28 reactions and 6 genes.
The model file names no subsystems; reactions are grouped by the subsystem or pathway that their identifiers have in BiGG, VMH, KEGG or MetaCyc, so a group may be only a fragment of its pathway.

1. Acetyl-CoA acyltransferase (hexadecanoyl-CoA), (r) (ACACT8r)
   3-Oxooctadecanoyl-CoA + Coenzyme A ⇌ Acetyl-CoA + Palmitoyl-CoA (n-C16:0CoA)  (cytosol)

2. Acetyl-CoA C-acetyltransferase (ACACT1r), EC 2.3.1.9
   2 Acetyl-CoA ⇌ Acetoacetyl-CoA + Coenzyme A  (cytosol)
   Genes: ZS_bin_11_GM000530

3. Acetyl-CoA C-acyltransferase (butanoyl-CoA) (r) (ACACT2r), EC 2.3.1.16, 2.3.1.9
   Acetyl-CoA + Butanoyl-CoA ⇌ 3-Oxohexanoyl-CoA + Coenzyme A  (cytosol)

4. 3-hydroxyacyl-CoA dehydrogenase (3-oxohexanoyl-CoA) (HACD2), EC 1.1.1.211, 1.1.1.35
   3-Oxohexanoyl-CoA + H+ + Nicotinamide adenine dinucleotide - reduced ⇌ (S)-3-Hydroxyhexanoyl-CoA + Nicotinamide adenine dinucleotide  (cytosol)

5. 3-hydroxyacyl-CoA dehydratase (3-hydroxyhexanoyl-CoA) (ECOAH2), EC 4.2.1.17, 4.2.1.74
   (S)-3-Hydroxyhexanoyl-CoA ⇌ H2O + Trans-Hex-2-enoyl-CoA  (cytosol)
   Genes: ZS_bin_11_GM001030

6. Acetyl-CoA C-acyltransferase (octanoyl-CoA) (r) (ACACT4r), EC 2.3.1.16, 2.3.1.9
   Acetyl-CoA + Octanoyl-CoA (n-C8:0CoA) ⇌ 3-Oxodecanoyl-CoA + Coenzyme A  (cytosol)

7. 3-hydroxyacyl-CoA dehydrogenase (3-oxodecanoyl-CoA) (HACD4), EC 1.1.1.211, 1.1.1.35
   3-Oxodecanoyl-CoA + H+ + Nicotinamide adenine dinucleotide - reduced ⇌ (S)-3-Hydroxydecanoyl-CoA + Nicotinamide adenine dinucleotide  (cytosol)

8. 3-hydroxyacyl-CoA dehydratase (3-hydroxydecanoyl-CoA) (ECOAH4), EC 4.2.1.17, 4.2.1.74
   (S)-3-Hydroxydecanoyl-CoA ⇌ Trans-Dec-2-enoyl-CoA + H2O  (cytosol)
   Genes: ZS_bin_11_GM001030

9. Acetyl-CoA C-acyltransferase (tetradecanoyl-CoA) (r) (ACACT7r), EC 2.3.1.155, 2.3.1.16, 2.3.1.9
   Acetyl-CoA + Tetradecanoyl-CoA (n-C14:0CoA) ⇌ 3-Oxohexadecanoyl-CoA + Coenzyme A  (cytosol)

10. 3-hydroxyacyl-CoA dehydrogenase (3-oxohexadecanoyl-CoA) (HACD7), EC 1.1.1.211, 1.1.1.35
   3-Oxohexadecanoyl-CoA + H+ + Nicotinamide adenine dinucleotide - reduced ⇌ (S)-3-Hydroxyhexadecanoyl-CoA + Nicotinamide adenine dinucleotide  (cytosol)

11. 3-hydroxyacyl-CoA dehydratase (3-hydroxyhexadecanoyl-CoA) (ECOAH7), EC 4.2.1.17, 4.2.1.74
   (S)-3-Hydroxyhexadecanoyl-CoA ⇌ H2O + Trans-Hexadec-2-enoyl-CoA  (cytosol)
   Genes: ZS_bin_11_GM001030

12. 3-cis-2-trans-enoyl-CoA isomerase (CTECOAI7), EC 5.3.3.8
   Hexadecenoyl-CoA (n-C16:1CoA) ⇌ Trans-Hexadec-2-enoyl-CoA  (cytosol)
   Genes: ZS_bin_11_GM001030

13. Acetyl-CoA carboxylase (ACCOAC), EC 6.4.1.2
   Acetyl-CoA + ATP + Bicarbonate → ADP + H+ + Malonyl CoA + Phosphate  (cytosol)
   Genes: ZS_bin_11_GM000921

14. Acyl-CoA dehydrogenase (dodecanoyl-CoA) (ACOAD5f), EC 1.3.3.6, 1.3.8.7, 1.3.8.8, 1.3.99.-, 1.3.99.3
   Dodecanoyl-CoA (n-C12:0CoA) + Flavin adenine dinucleotide oxidized ⇌ Trans-Dodec-2-enoyl-CoA + Flavin adenine dinucleotide reduced  (cytosol)

15. 3-hydroxyacyl-CoA dehydratase (3-hydroxydodecanoyl-CoA) (ECOAH5), EC 4.2.1.17, 4.2.1.74
   (S)-3-Hydroxydodecanoyl-CoA ⇌ Trans-Dodec-2-enoyl-CoA + H2O  (cytosol)
   Genes: ZS_bin_11_GM001030

16. Acyl-CoA dehydrogenase (octadecanoyl-CoA) (ACOAD8f)
   Flavin adenine dinucleotide oxidized + Stearoyl-CoA (n-C18:0CoA) ⇌ Flavin adenine dinucleotide reduced + Trans-Octadec-2-enoyl-CoA  (cytosol)

17. 3-cis-2-trans-enoyl-CoA isomerase (CTECOAI8), EC 5.3.3.8
   Octadecenoyl-CoA (n-C18:1CoA) ⇌ Trans-Octadec-2-enoyl-CoA  (cytosol)
   Genes: ZS_bin_11_GM001030

18. 3-hydroxyacyl-CoA dehydratase (3-hydroxyoctadecanoyl-CoA) (ECOAH8), EC 4.2.1.134, 4.2.1.17
   (S)-3-Hydroxyoctadecanoyl-CoA ⇌ H2O + Trans-Octadec-2-enoyl-CoA  (cytosol)
   Genes: ZS_bin_11_GM001030

19. 3-cis-2-trans-enoyl-CoA isomerase (CTECOAI6), EC 5.3.3.8
   Tetradecenoyl-CoA (n-C14:1CoA) ⇌ Trans-Tetradec-2-enoyl-CoA  (cytosol)
   Genes: ZS_bin_11_GM001030

20. 3-hydroxyacyl-CoA dehydratase (3-hydroxytetradecanoyl-CoA) (ECOAH6), EC 4.2.1.17, 4.2.1.74
   (S)-3-Hydroxytetradecanoyl-CoA ⇌ H2O + Trans-Tetradec-2-enoyl-CoA  (cytosol)
   Genes: ZS_bin_11_GM001030

21. 3-hydroxyacyl-CoA dehydratase (3-hydroxybutanoyl-CoA) (ECOAH1), EC 4.2.1.150, 4.2.1.17, 4.2.1.55
   (S)-3-Hydroxybutanoyl-CoA ⇌ Crotonoyl-CoA + H2O  (cytosol)
   Genes: ZS_bin_11_GM001030

22. Acyl-CoA dehydrogenase (butanoyl-CoA) (ACOAD1fr)
   Crotonoyl-CoA + Flavin adenine dinucleotide reduced → Butanoyl-CoA + Flavin adenine dinucleotide oxidized  (cytosol)
   Genes: ZS_bin_11_GM001036 or ZS_bin_11_GM001037 or ZS_bin_11_GM001038

23. Acyl-CoA dehydrogenase (butanoyl-CoA) (ACOAD1f), EC 1.3.3.6, 1.3.8.1, 1.3.8.7, 1.3.99.-, 1.3.99.3
   Butanoyl-CoA + Flavin adenine dinucleotide oxidized → Crotonoyl-CoA + Flavin adenine dinucleotide reduced  (cytosol)

24. 3-hydroxyacyl-CoA dehydrogenase (3-oxooctanoyl-CoA) (HACD3), EC 1.1.1.211, 1.1.1.35
   3-Oxooctanoyl-CoA + H+ + Nicotinamide adenine dinucleotide - reduced ⇌ (S)-3-Hydroxyoctanoyl-CoA + Nicotinamide adenine dinucleotide  (cytosol)

25. 3-hydroxyacyl-CoA dehydratase (3-hydroxyoctanoyl-CoA) (ECOAH3), EC 4.2.1.17, 4.2.1.74
   (S)-3-Hydroxyoctanoyl-CoA ⇌ H2O + Trans-Oct-2-enoyl-CoA  (cytosol)
   Genes: ZS_bin_11_GM001030

26. 3-hydroxyacyl-CoA dehydrogenase (3-oxododecanoyl-CoA) (HACD5), EC 1.1.1.211, 1.1.1.35
   3-Oxododecanoyl-CoA + H+ + Nicotinamide adenine dinucleotide - reduced ⇌ (S)-3-Hydroxydodecanoyl-CoA + Nicotinamide adenine dinucleotide  (cytosol)

27. 3-hydroxyacyl-CoA dehydrogenase (3-oxotetradecanoyl-CoA) (HACD6), EC 1.1.1.211, 1.1.1.35
   3-Oxotetradecanoyl-CoA + H+ + Nicotinamide adenine dinucleotide - reduced ⇌ (S)-3-Hydroxytetradecanoyl-CoA + Nicotinamide adenine dinucleotide  (cytosol)

28. 3-hydroxyacyl-CoA dehydrogenase (3-oxooctadecanoyl-CoA), peroxisomal (HACD8), EC 1.1.1.35
   3-Oxooctadecanoyl-CoA + H+ + Nicotinamide adenine dinucleotide - reduced ⇌ (S)-3-Hydroxyoctadecanoyl-CoA + Nicotinamide adenine dinucleotide  (cytosol)

Genes: ZS_bin_11_GM000530, ZS_bin_11_GM000921, ZS_bin_11_GM001036, ZS_bin_11_GM001037, ZS_bin_11_GM001038, ZS_bin_11_GM001030